Pantothenate and CoA biosynthesis in Homo sapiens
Subsystem of blankName (saracardoso/Metabolic_Models), a genome-scale metabolic model of Homo sapiens. It holds 19 reactions and 15 genes.

reaction | equation | compartment | EC | gene rule | PMID
MAR04715 | ATP + pantetheine -> ADP + H+ + phosphopantetheine | mitochondria | 2.7.1.33, 2.7.1.34 | PANK3 or PANK2 or PANK1 or PANK4 | 13163064, 15105273, 15659606
MAR04734 | ATP + H+ + phosphopantetheine -> dephospho-CoA + PPi | mitochondria | 2.7.7.3 | COASY | 11923312, 11994049, 13163064, 15893380
MAR04058 | ATP + dephospho-CoA -> ADP + CoA + H+ | mitochondria | 2.7.1.24 | COASY | 11923312, 11994049, 13163064, 15893380
MAR04731 | (R)-4-phosphopantothenoyl-cysteine + ADP + H+ <-> ATP + N-pantothenoylcysteine | mitochondria | 2.7.1.33 | PANK3 or PANK2 or PANK1 or PANK4 | 10625688, 13630913, 15105273, 15659606, 16040613
MAR04733 | (R)-4-phosphopantothenoyl-cysteine + H+ -> CO2 + phosphopantetheine | mitochondria | 4.1.1.36 | PPCDC | 11923312, 13630913, 15893380, 4459135, 6061681
MAR07731 | CoA + H2O -> dephospho-CoA + Pi | lysosome | 3.1.3.2 | ACP2 | - Closed in the default model.
MAR03871 | ATP + dephospho-CoA -> ADP + CoA + H+ | cytosol | 2.7.1.24 | COASY | 11923312, 11994049, 13163064, 15893380
MAR04498 | [ACP] + H2O -> apo-[ACP] + H+ + phosphopantetheine | cytosol | 3.1.4.14 | - | 220505, 5671058 Closed in the default model.
MAR04500 | apo-[ACP] + CoA -> [ACP] + H+ + PAP | cytosol | 2.7.8.- | AASDHPPT | 12815048, 4561013 Closed in the default model.
MAR04727 | ATP + H+ + phosphopantetheine <-> dephospho-CoA + PPi | cytosol | 2.7.7.3 | COASY | 11923312, 11994049, 13163064, 15893380
MAR04732 | dephospho-CoA + H2O -> AMP + 2 H+ + phosphopantetheine | cytosol | 3.6.1.9 | ENPP3 or ENPP1 | 11579996, 11946484 Closed in the default model.
MAR08792 | H2O + phosphopantetheine -> pantetheine + Pi | cytosol | - | - | -
MAR04714 | ATP + pantetheine -> ADP + H+ + phosphopantetheine | cytosol | 2.7.1.33, 2.7.1.34 | PANK3 or PANK2 or PANK1 or PANK4 | 13163064, 15105273, 15659606
MAR04717 | H2O + pantetheine <-> cysteamine + pantothenate | cytosol | 3.5.1.92 | VNN1 or VNN2 | 13163064
MAR04718 | ATP + pantothenate -> ADP + D-4-phosphopantothenate + H+ | cytosol | 2.7.1.33 | PANK3 or PANK2 or PANK1 or PANK4 | 10625688, 11923312, 13630913, 15105273, 15659606, 15893380, 16040613, 17242360, 2995137, 2999132, 4337331, 7084227
MAR04723 | CTP + cysteine + D-4-phosphopantothenate -> (R)-4-phosphopantothenoyl-cysteine + CMP + H+ + PPi | cytosol | 6.3.2.5 | PPCS | 11923312, 12906824, 15893380
MAR04725 | (R)-4-phosphopantothenoyl-cysteine + H+ -> CO2 + phosphopantetheine | cytosol | 4.1.1.36 | PPCDC | 11923312, 13630913, 15893380, 4459135, 6061681
MAR04730 | (R)-4-phosphopantothenoyl-cysteine + ADP + H+ <-> ATP + N-pantothenoylcysteine | cytosol | 2.7.1.33 | PANK3 or PANK2 or PANK1 or PANK4 | 10625688, 13630913, 15105273, 15659606, 16040613
MAR04716 | H+ + N-pantothenoylcysteine -> CO2 + pantetheine | cytosol | 4.1.1.30 | GCDH or SYCE2 | 13163064